1287066.3 (emmamglass/Bacterial_Pathogens_GENRE_Database): Alanine, aspartate and glutamate metabolism
Organism: Enterococcus faecalis DENG1
14 reactions and 22 genes.
The model file names no subsystems; reactions are grouped by the subsystem or pathway that their identifiers have in BiGG, VMH, KEGG or MetaCyc, so a group may be only a fragment of its pathway.
Gene identifiers with a prefix, such as cthm:CFE_0449, appear to be sequence matches in KEGG and can belong to other species.

1. 2-Oxoglutaramate amidohydrolase (rxn31885_c), EC 3.5.1.-, 3.5.1.111, 3.5.1.3
   2-Oxoglutaramate + H2O <-> NH3 + 2-Oxoglutarate  (cytosol)
   Genes: cthm:CFE_0449

2. ALT (rxn38029_c), EC 2.6.1.2
   2-Oxoglutarate + L-Alanine <-> Pyruvate + L-Glutamate  (cytosol)
   Genes: efl:EF62_1757 or bpsc:BBPC_0939

3. Alanine--Glyoxylate Aminotransferase (rxn32557_c), EC 2.6.1.44
   L-Alanine + Glyoxalate <-> Pyruvate + Glycine  (cytosol)
   Genes: tfr:BR63_07000

4. 2-oxoglutarate-glutamate aminotransferase (rxn30355_c), EC 2.6.1.1
   L-Aspartate + 2-Oxoglutarate <-> L-Glutamate + Oxaloacetate  (cytosol)
   Genes: pfu:PF0522

5. GOGAT (rxn27889_c), EC 1.4.1.13
   NADP + 2 L-Glutamate <-> NADPH + 2-Oxoglutarate + L-Glutamine + H+  (cytosol)
   Genes: efi:OG1RF_11941 or dtn:DTL3_1652

6. Glutamate Dehydrogenase 2 (rxn27887_c), EC 1.4.1.3, 1.4.1.4
   H2O + NADP + L-Glutamate <-> NADPH + NH3 + 2-Oxoglutarate + H+  (cytosol)
   Genes: efi:OG1RF_11941 or dtn:DTL3_1652 or efl:EF62_1866

7. GLUN (rxn30680_c), EC 3.5.1.2, 3.5.1.38, 6.3.5.4
   H2O + L-Glutamine -> NH3 + L-Glutamate  (cytosol)
   Genes: efs:EFS1_1472 or efs:EFS1_1471 or haxi:HAALTHF_04080n

8. GLUDC (rxn34786_c), EC 4.1.1.15
   L-Glutamate + H+ -> GABA + CO2  (cytosol)
   Genes: dalk:DSCA_19510

9. Glucosamine--Fructose-6-Phosphate Aminotransferase (Isomerizing) (rxn32371_c), EC 2.6.1.16
   L-Glutamine + D-fructose-6-phosphate <-> L-Glutamate + D-Glucosamine phosphate  (cytosol)
   Genes: efn:DENG_02192 or eda:GWR55_17060 or csg:Cylst_4594 or lfb:C1X05_09295

10. Glutamate-Ammonia Ligase (rxn19836_c), EC 6.3.1.2
   ATP + NH3 + L-Glutamate -> ADP + Phosphate + L-Glutamine + H+  (cytosol)
   Genes: efa:EF2159

11. 2-Oxosuccinamate amidohydrolase (rxn24177_c), EC 3.5.1.-, 3.5.1.3
   2-Oxosuccinamate + H2O <-> Oxaloacetate + NH3  (cytosol)
   Genes: cthm:CFE_0449

12. L-Asparagine:2-oxo-acid aminotransferase (rxn05984_c), EC 2.6.1.14
   2-Oxo acid + L-Asparagine <-> 2-Oxosuccinamate + L-Amino acid  (cytosol)
   Genes: efn:DENG_02319

13. ASNN (rxn30618_c), EC 3.5.1.1, 3.5.1.38
   H2O + L-Asparagine -> NH3 + L-Aspartate  (cytosol)
   Genes: tac:Ta0338 or lec:LGMK_02530 or efn:DENG_01305

14. L-Aspartate 4-Carboxy-Lyase (L-Alanine-Forming) (rxn00279_c), EC 4.1.1.12
   L-Aspartate + H+ -> CO2 + L-Alanine  (cytosol)
   Genes: efn:DENG_01170

Genes: cthm:CFE_0449, efl:EF62_1757, bpsc:BBPC_0939, pfu:PF0522, tfr:BR63_07000, efs:EFS1_1472, efs:EFS1_1471, haxi:HAALTHF_04080n, efi:OG1RF_11941, dtn:DTL3_1652, efl:EF62_1866, dalk:DSCA_19510, efn:DENG_02192, eda:GWR55_17060, csg:Cylst_4594, lfb:C1X05_09295, efn:DENG_02319, efn:DENG_01170, tac:Ta0338, lec:LGMK_02530, efn:DENG_01305, efa:EF2159